Cellulosilyticum lentocellum DSM 5427 (cgj-tang/MAMBO_MCMC_run): genome-scale metabolic model of Cellulosilyticum lentocellum DSM 5427
File Cellulosilyticum_0.xml in the GitHub repository cgj-tang/MAMBO_MCMC_run.

The model has 1237 reactions, 1085 metabolites and 778 genes. Metabolites by compartment: cytosol 931, extracellular 154.
The model file names no subsystems; reactions are grouped by the subsystem or pathway that their identifiers have in BiGG, VMH, KEGG or MetaCyc, so a group may be only a fragment of its pathway.

Subsystems (reactions, genes):
- Exchange and demand reactions: 148, 0
- Glycerophospholipid metabolism: 136, 16
- Transport: 83, 119
- Transport, extracellular: 75, 52
- Fatty acid synthesis: 67, 11
- Cofactor and Prosthetic Group Biosynthesis: 67, 76
- Nucleotide Salvage Pathway: 56, 40
- Alternate Carbon Metabolism: 55, 79
- Cell Envelope Biosynthesis: 44, 36
- Cell wall biosynthesis: 33, 8
- Arginine and proline metabolism: 28, 35
- Glycolysis / Gluconeogenesis: 24, 31
- Purine and Pyrimidine Biosynthesis: 19, 31
- Valine, leucine, and isoleucine metabolism: 17, 15
- Tyrosine, Tryptophan, and Phenylalanine Metabolism: 17, 27
- Exchange/demand reaction: 16, 119
- Peptide metabolism: 15, 5
- Pentose phosphate pathway: 14, 18
- Folate Metabolism: 13, 10
- Starch and sucrose metabolism: 13, 11
- Pyruvate metabolism: 12, 26
- Histidine metabolism: 12, 15
- Pyrimidine synthesis: 12, 4
- Nucleotide interconversion: 11, 11
- Pyrimidine catabolism: 11, 8
- Alanine and Aspartate Metabolism: 9, 17
- Methionine and cysteine metabolism: 8, 16
- Methionine Metabolism: 8, 8
- Reactions with no subsystem: 8, 12
- Threonine and Lysine Metabolism: 8, 10
- Aminosugar metabolism: 7, 9
- Cysteine Metabolism: 7, 13
- Oxidative Phosphorylation: 7, 7
- Terpenoid backbone biosynthesis: 6, 5
- NAD Metabolism: 6, 7
- Propanoate metabolism: 5, 8
- Vitamin B12 metabolism: 5, 6
- Glycine, serine, alanine, and threonine metabolism: 5, 8
- Glyoxylate and dicarboxylate metabolism: 5, 7
- Citric Acid Cycle: 5, 8
- Galactose metabolism: 5, 11
- Glutamate metabolism: 5, 12
- COA SYNTHESIS: 4, 6
- Nitrogen metabolism: 4, 3
- Sulfur metabolism: 4, 11
- Plant polysaccharide degradation: 4, 7
- Pentose and glucuronate interconversions: 4, 6
- Fatty acid activation: 4, 3
- Fructose and mannose metabolism: 4, 9
- Glycine and Serine Metabolism: 4, 7
- Peptidoglycan Metabolism: 4, 3
- Lysine metabolism: 3, 4
- Aminosugars metabolism: 3, 7
- Amino Acid Metabolism: 3, 6
- Membrane Lipid Metabolism: 3, 4
- Vitamins and Cofactor Biosynthesis: 3, 2
- Nucleotide Metabolism: 3, 6
- Anaplerotic Reactions: 3, 2
- Valine, leucine and isoleucine degradation: 3, 1
- TETRAHYDROBIOPTERIN METABOLISM: 3, 1
- Energy Production and Conversion: 2, 4
- beta-Alanine metabolism: 2, 2
- Thiamine metabolism: 2, 2
- Phenylalanine, tyrosine and tryptophan biosynthesis: 2, 3
- Respiration: 2, 6
- Porphyrin and chlorophyll metabolism: 2, 2
- Purine metabolism: 2, 2
- Pyrimidine metabolism: 2, 3
- Riboflavin metabolism: 2, 2
- Teichoic acid biosynthesis: 2, 4
- Purine synthesis: 2, 2
- Methylglyoxal Metabolism: 2, 3
- Selenoamino acid metabolism: 2, 2
- ROS Detoxification: 2, 4
- Tryptophan metabolism: 2, 4
- Ascorbate and aldarate metabolism: 1, 1
- Tyrosine metabolism: 1, 4
- Aminobenzoate degradation: 1, 1
- Purine catabolism: 1, 3
- Methane metabolism: 1, 1
- Ubiquinone and other terpenoid-quinone biosynthesis: 1, 1
- Biotin metabolism: 1, 4
- Other Amino Acid Metabolism: 1, 4
- Fatty Acid Degradation: 1, 3
- Cholesterol metabolism: 1, 3
- N-Glycan biosynthesis: 1, 2
- One carbon pool by folate: 1, 1
- Lipopolysaccharide biosynthesis: 1, 1
- Peptidoglycan biosynthesis: 1, 1
- Alternate Carbon and Nitrogen source, Dipeptide Metabolism: 1, 5
- Amino acids and related molecules: 1, 2
- Lipopolysaccharide Biosynthesis / Recycling: 1, 1
- Channel-type facilitator: 1, 5
- Phenylalanine metabolism: 1, 1
- Taurine and hypotaurine metabolism: 1, 2
- Squalene and cholesterol synthesis: 1, 2
- Nucleotides and nucleic acids: 1, 1
- Nicotinate and nicotinamide metabolism: 1, 1
- Sphingolipid metabolism: 1, 5
- Naphthalene degradation: 1, 1
- Glutathione metabolism: 1, 1
- Central Metabolism: 1, 1
- CoA Biosynthesis: 1, 1
- Redox Metabolism: 1, 2
- Raffinose Metabolism: 1, 1
- VITAMIN A METABOLISM: 1, 4
- Carbon fixation in photosynthetic organisms: 1, 1
- Nucleotides: 1, 2
- Biosynthesis of siderophore group nonribosomal peptides: 1, 1
- PEP-dependent transporter: 1, 3
- Cofactor and Prosthetic Group Metabolism: 1, 2
- Bile acid synthesis: 1, 4

Biomass reaction biomass0: 0.0079397 10-Formyltetrahydrofolate + 0.0079397 2-Demethylmenaquinone 8 + 0.0079397 5-Methyltetrahydrofolate + 0.0079397 acyl carrier protein + 0.0018061 Peptidoglycan polymer (n subunits) + 0.0079397 Adenosylcobalamin + 0.0018061 Anteisoheptadecanoyllipoteichoic acid (n=24), linked, unsubstituted + 0.0018061 Anteisoheptadecanoyllipoteichoic acid (n=24), linked, N-acetyl-D-glucosamine + 0.0018061 Anteisoheptadecanoyllipoteichoic acid (n=24), linked, D-alanine substituted + 0.0018061 Anteisoheptadecanoyllipoteichoic acid (n=24), linked, glucose substituted + 0.26756 L-alanine + 0.0079397 S-Adenosyl-L-methionine + 0.1934 L-argininium(1+) + 0.14833 L-asparagine + 0.14833 L-aspartate(1-) + 41.2914 ATP + 0.0079397 calcium(2+) + 0.0079397 Chloride + 0.0085871 cardiolipin (tetraoctadecanoyl, n-C18:0) + 0.0085871 cardiolipin (14-methyl-hexadecanoyl, anteiso-C17) + 0.0085871 cardiolipin (15-methyl-hexadecanoyl, iso-C17) + 0.0079397 Coenzyme A + 0.0079397 Co2+ + 0.026124 CTP + 0.0079397 Cu2+ + 0.056954 L-cysteine + 0.017683 dATP + 0.0091945 dCTP + 0.0091945 dGTP + DNA replication + 0.017683 dTTP + 0.0079397 Flavin adenine dinucleotide oxidized + 0.0079397 Fe2+ + 0.0079397 Fe3+ + 0.26101 L-glutamine + 0.26101 L-glutamate(1-) + 0.40933 Glycine + 0.0018061 glycerol teichoic acid (n=45), linked, unsubstituted + 0.0018061 glycerol teichoic acid (n=45), linked, D-ala substituted + 0.0018061 glycerol teichoic acid (n=45), linked, glucose substituted + 0.0079397 Reduced glutathione + 0.042403 GTP + 41.257 proton + 0.081948 L-histidine + 0.0018061 Isoheptadecanoyllipoteichoic acid (n=24), linked, unsubstituted + 0.0018061 Isoheptadecanoyllipoteichoic acid (n=24), linked, N-acetyl-D-glucosamine + 0.0018061 Isoheptadecanoyllipoteichoic acid (n=24), linked, D-alanine substituted + 0.0018061 Isoheptadecanoyllipoteichoic acid (n=24), linked, glucose substituted + 0.27043 L-isoleucine + 0.0079397 potassium + 0.34746 L-leucine + 0.3237 L-lysinium(1+) + 0.1135 L-methionine + 0.0079397 magnesium + 0.0079397 Mn2+ + 0.0079397 Menaquinone 8 + 0.0079397 Nicotinamide adenine dinucleotide + 0.0079397 Nicotinamide adenine dinucleotide phosphate + 0.0085871 phosphatidylethanolamine (dioctadecanoyl, n-C18:0) + 0.0085871 Phosphatidylethanolamine (14-methyl-hexadecanoyl, anteiso-C17) + 0.0085871 Phosphatidylethanolamine (15-methyl-hexadecanoyl, iso-C17) + 0.0085871 Phosphatidylglycerol (dioctadecanoyl, n-C18:0) + 0.0085871 Phosphatidylglycerol (14-methyl-hexadecanoyl, anteiso-C17) + 0.0085871 Phosphatidylglycerol (15-methyl-hexadecanoyl, iso-C17) + 0.17619 L-phenylalanine + 0.0079397 Protoheme + 0.16103 L-proline + Protein biosynthesis + 0.0079397 Putrescine + 0.0079397 Pyridoxal 5'-phosphate + 0.0079397 Ubiquinone-8 + 0.0079397 Riboflavin + RNA transcription + 0.21675 L-serine + 0.0079397 Siroheme + 0.0079397 sulfate + 0.0079397 Spermidine + 0.0018061 Stearoyllipoteichoic acid (n=24), linked, unsubstituted + 0.0018061 Stearoyllipoteichoic acid (n=24), linked, N-acetyl-D-glucosamine + 0.0018061 Stearoyllipoteichoic acid (n=24), linked, D-alanine substituted + 0.0018061 Stearoyllipoteichoic acid (n=24), linked, glucose substituted + 0.0018061 minor teichoic acid (acetylgalactosamine glucose phosphate, n=30) + 0.0079397 5,6,7,8-Tetrahydrofolate + 0.0079397 Thiamine diphosphate + 0.18684 L-threonine + 0.054496 L-tryptophan + 0.11104 L-tyrosine + 0.0018061 Undecaprenyl diphosphate + 0.028225 UTP + 0.30772 L-valine + 0.0079397 Zinc => 0.0072242 Peptidoglycan polymer (n-1 subunits) + 41.257 ADP + 0.0079397 apoprotein + Produced biomass + 0.0079397 Cobinamide + 0.0079397 5,6-Dimethylbenzimidazole + 45.354 Water + 41.2491 hydrogenphosphate + 0.1849 Diphosphate